Cardiolipin Biosynthesis CL(10:0/i-15:0/19:0/i-19:0) (SMP0181467, PW183159)

Organism: Homo sapiens
Category: Metabolite Pathway / Metabolic

Description:
Cardiolipin (CL) is an important component of the inner mitochondrial membrane where it constitutes about 20% of the total lipid composition. It is essential for the optimal function of numerous enzymes that are involved in mitochondrial energy metabolism (Wikipedia). Cardiolipin biosynthesis occurs mainly in the mitochondria, but there also exists an alternative synthesis route for CDP-diacylglycerol that takes place in the endoplasmic reticulum. This second route may supplement this pathway. All membrane-localized enzymes are coloured dark green in the image. First, dihydroxyacetone phosphate (or glycerone phosphate) from glycolysis is used by the cytosolic enzyme glycerol-3-phosphate dehydrogenase [NAD(+)] to synthesize sn-glycerol 3-phosphate. Second, the mitochondrial outer membrane enzyme glycerol-3-phosphate acyltransferase esterifies an acyl-group to the sn-1 position of sn-glycerol 3-phosphate to form 1-acyl-sn-glycerol 3-phosphate (lysophosphatidic acid or LPA). Third, the enzyme 1-acyl-sn-glycerol-3-phosphate acyltransferase converts LPA into phosphatidic acid (PA or 1,2-diacyl-sn-glycerol 3-phosphate) by esterifying an acyl-group to the sn-2 position of the glycerol backbone. PA is then transferred to the inner mitochondrial membrane to continue cardiolipin synthesis. Fourth, magnesium-dependent phosphatidate cytidylyltransferase catalyzes the conversion of PA into CDP-diacylglycerol. Fifth, CDP-diacylglycerol--glycerol-3-phosphate 3-phosphatidyltransferase synthesizes phosphatidylglycerophosphate (PGP). Sixth, phosphatidylglycerophosphatase and protein-tyrosine phosphatase dephosphorylates PGP to form phosphatidylglycerol (PG). Last, cardiolipin synthase catalyzes the synthesis of cardiolipin by transferring a phosphatidyl group from a second CDP-diacylglycerol to PG. It requires a divalent metal cation cofactor.

References:
PMID 16678169, PMID 21173190, PMID 22409430, PMID 18238778, PMID 24549054, PMID 7772607, PMID 14702039, PMID 17974005